GCF_000203855.3_ASM20385v3_genomic (zimmmermann-kogadeeva-group/GEMsembler), a genome-scale metabolic model of an organism or community that the file does not name: subsystems with one or two reactions (part 1 of 5)

pyruvate fermentation to acetoin III
- H+ + Pyruvate + TPP -> CO2 + 2-Hydroxyethyl-ThPP in the cytosol. pyruvate:thiamin diphosphate acetaldehydetransferase (decarboxylating) (EC 2.2.1.6, 4.1.3.18), encoded by (NC_004567.2_1948063_1946960 or NC_004567.2_927169_928845) and NC_004567.2_1946955_1945981.

acetaldehyde biosynthesis II
- H+ + Pyruvate + TPP -> CO2 + 2-Hydroxyethyl-ThPP in the cytosol. pyruvate:thiamin diphosphate acetaldehydetransferase (decarboxylating) (EC 2.2.1.6, 4.1.3.18), encoded by (NC_004567.2_1948063_1946960 or NC_004567.2_927169_928845) and NC_004567.2_1946955_1945981.

alkylnitronates degradation
- O2 + 2 2-Nitropropane -> 2 H+ + 2 Nitrite + 2 Acetone in the cytosol. 2-Nitropropane:oxygen 2-oxidoreductase (EC 1.13.12.16, 1.13.11.32), encoded by NC_004567.2_842496_843416.

BACTERIOFERRITIN-PWY
- 4 H+ + O2 + 4 Fe2+ -> 2 H2O + 4 fe3 in the cytosol. Fe(II):oxygen oxidoreductase (EC 1.16.3.1), encoded by NC_004567.2_323602_324873.

PWY2B4Q-9
- H2O + ATP -> Phosphate + H+ + ADP in the cytosol. ATP phosphohydrolase (protein-secreting) (EC 7.6.2.2, 3.6.3.44), encoded by (NC_004567.2_2138630_2137137 or NC_004567.2_1967600_1966341) and NC_004567.2_2136117_2134726 and NC_004567.2_2137077_2136145 and NC_004567.2_707220_710027 and (NC_004567.2_3253970_3252870 or NC_004567.2_157079_158173 or NC_004567.2_686502_687260 or NC_004567.2_1218930_1219829 or NC_004567.2_685756_686493) and (NC_004567.2_1026509_1028152 or NC_004567.2_3269351_3271048 or NC_004567.2_3267799_3269331 or NC_004567.2_2159076_2157292 or NC_004567.2_2702723_2700963) and NC_004567.2_314290_315066 and (NC_004567.2_376442_378445 or NC_004567.2_1150248_1152122 or NC_004567.2_415370_416065 or NC_004567.2_2160887_2159166 or NC_004567.2_2540622_2541503 or NC_004567.2_1461425_1462546 or NC_004567.2_2704446_2702731 or NC_004567.2_663149_661638 or NC_004567.2_2573051_2571327 or NC_004567.2_2640946_2639405 or NC_004567.2_2228905_2227253 or NC_004567.2_152585_153862 or NC_004567.2_1692213_1690738 or NC_004567.2_656115_655372 or NC_004567.2_744895_745617 or NC_004567.2_811866_812600 or NC_004567.2_1345131_1345865 or NC_004567.2_684788_685657 or NC_004567.2_2254209_2252677 or NC_004567.2_2861735_2862466 or NC_004567.2_1589215_1588265 or NC_004567.2_2090003_2089380 or NC_004567.2_130876_129323 or NC_004567.2_336051_336761 or NC_004567.2_2574859_2573081 or NC_004567.2_2588419_2586842).
- H2O [cytosol] + ATP [cytosol] + kdo2-lipid a [cytosol] -> Phosphate [cytosol] + H+ [cytosol] + ADP [cytosol] + kdo2-lipid a [extracellular space]. ATP phosphohydrolase (lipopolysaccharide-exporting) (EC 7.5.2.5, 3.6.3.39), encoded by NC_004567.2_3267709_3269247 or NC_004567.2_3269351_3271048 or NC_004567.2_2641015_2639414 or NC_004567.2_2159076_2157292 or NC_004567.2_2702723_2700963 or NC_004567.2_2574859_2573081.

arsenate detoxification III (mycothiol)
- H2O + ATP -> Phosphate + H+ + ADP in the cytosol. ATP phosphohydrolase (protein-secreting) (EC 7.6.2.2, 3.6.3.44), encoded by (NC_004567.2_2138630_2137137 or NC_004567.2_1967600_1966341) and NC_004567.2_2136117_2134726 and NC_004567.2_2137077_2136145 and NC_004567.2_707220_710027 and (NC_004567.2_3253970_3252870 or NC_004567.2_157079_158173 or NC_004567.2_686502_687260 or NC_004567.2_1218930_1219829 or NC_004567.2_685756_686493) and (NC_004567.2_1026509_1028152 or NC_004567.2_3269351_3271048 or NC_004567.2_3267799_3269331 or NC_004567.2_2159076_2157292 or NC_004567.2_2702723_2700963) and NC_004567.2_314290_315066 and (NC_004567.2_376442_378445 or NC_004567.2_1150248_1152122 or NC_004567.2_415370_416065 or NC_004567.2_2160887_2159166 or NC_004567.2_2540622_2541503 or NC_004567.2_1461425_1462546 or NC_004567.2_2704446_2702731 or NC_004567.2_663149_661638 or NC_004567.2_2573051_2571327 or NC_004567.2_2640946_2639405 or NC_004567.2_2228905_2227253 or NC_004567.2_152585_153862 or NC_004567.2_1692213_1690738 or NC_004567.2_656115_655372 or NC_004567.2_744895_745617 or NC_004567.2_811866_812600 or NC_004567.2_1345131_1345865 or NC_004567.2_684788_685657 or NC_004567.2_2254209_2252677 or NC_004567.2_2861735_2862466 or NC_004567.2_1589215_1588265 or NC_004567.2_2090003_2089380 or NC_004567.2_130876_129323 or NC_004567.2_336051_336761 or NC_004567.2_2574859_2573081 or NC_004567.2_2588419_2586842).
- H2O [cytosol] + ATP [cytosol] + fe3 [extracellular space] -> Phosphate [cytosol] + H+ [cytosol] + fe3 [cytosol] + ADP [cytosol]. ATP phosphohydrolase (ferric-ion-transporting) (EC 3.6.3.30, 7.2.2.e), encoded by NC_004567.2_1150248_1152122 or NC_004567.2_3253970_3252870 or NC_004567.2_1461425_1462546 or NC_004567.2_157079_158182 or NC_004567.2_663149_661638 or NC_004567.2_1218930_1219982 or NC_004567.2_744895_745617 or NC_004567.2_811866_812600 or NC_004567.2_2254209_2252677 or NC_004567.2_2861735_2862466 or NC_004567.2_1589215_1588265 or NC_004567.2_2090003_2089380 or NC_004567.2_130876_129323 or NC_004567.2_336051_336761 or NC_004567.2_1692240_1690789 or NC_004567.2_2588419_2586842 or NC_004567.2_2990664_2988646 or NC_004567.2_997927_998766 or NC_004567.2_2873584_2872913 or NC_004567.2_2765055_2765831 or NC_004567.2_3269333_3271006 or NC_004567.2_656097_655339 or NC_004567.2_997001_997762.

oleandomycin activation/inactivation
- H2O + ATP -> Phosphate + H+ + ADP in the cytosol. ATP phosphohydrolase (protein-secreting) (EC 7.6.2.2, 3.6.3.44), encoded by (NC_004567.2_2138630_2137137 or NC_004567.2_1967600_1966341) and NC_004567.2_2136117_2134726 and NC_004567.2_2137077_2136145 and NC_004567.2_707220_710027 and (NC_004567.2_3253970_3252870 or NC_004567.2_157079_158173 or NC_004567.2_686502_687260 or NC_004567.2_1218930_1219829 or NC_004567.2_685756_686493) and (NC_004567.2_1026509_1028152 or NC_004567.2_3269351_3271048 or NC_004567.2_3267799_3269331 or NC_004567.2_2159076_2157292 or NC_004567.2_2702723_2700963) and NC_004567.2_314290_315066 and (NC_004567.2_376442_378445 or NC_004567.2_1150248_1152122 or NC_004567.2_415370_416065 or NC_004567.2_2160887_2159166 or NC_004567.2_2540622_2541503 or NC_004567.2_1461425_1462546 or NC_004567.2_2704446_2702731 or NC_004567.2_663149_661638 or NC_004567.2_2573051_2571327 or NC_004567.2_2640946_2639405 or NC_004567.2_2228905_2227253 or NC_004567.2_152585_153862 or NC_004567.2_1692213_1690738 or NC_004567.2_656115_655372 or NC_004567.2_744895_745617 or NC_004567.2_811866_812600 or NC_004567.2_1345131_1345865 or NC_004567.2_684788_685657 or NC_004567.2_2254209_2252677 or NC_004567.2_2861735_2862466 or NC_004567.2_1589215_1588265 or NC_004567.2_2090003_2089380 or NC_004567.2_130876_129323 or NC_004567.2_336051_336761 or NC_004567.2_2574859_2573081 or NC_004567.2_2588419_2586842).
- H2O [cytosol] + ATP [cytosol] + Puromycin [cytosol] -> Phosphate [cytosol] + H+ [cytosol] + ADP [cytosol] + Puromycin [extracellular space]. xenobiotic-transporting ATPase (EC 7.6.2.2, 3.6.3.44), encoded by NC_004567.2_707220_710027 and (NC_004567.2_1026509_1028152 or NC_004567.2_3269351_3271048 or NC_004567.2_3267799_3269331 or NC_004567.2_2159076_2157292 or NC_004567.2_2702723_2700963) and (NC_004567.2_376442_378445 or NC_004567.2_2574859_2573081 or NC_004567.2_2160887_2159166 or NC_004567.2_2641015_2639414 or NC_004567.2_2704446_2702731 or NC_004567.2_2573051_2571327 or NC_004567.2_2228905_2227253 or NC_004567.2_1345131_1345865).

arsenate detoxification II
- H2O + ATP -> Phosphate + H+ + ADP in the cytosol. ATP phosphohydrolase (protein-secreting) (EC 7.6.2.2, 3.6.3.44), encoded by (NC_004567.2_2138630_2137137 or NC_004567.2_1967600_1966341) and NC_004567.2_2136117_2134726 and NC_004567.2_2137077_2136145 and NC_004567.2_707220_710027 and (NC_004567.2_3253970_3252870 or NC_004567.2_157079_158173 or NC_004567.2_686502_687260 or NC_004567.2_1218930_1219829 or NC_004567.2_685756_686493) and (NC_004567.2_1026509_1028152 or NC_004567.2_3269351_3271048 or NC_004567.2_3267799_3269331 or NC_004567.2_2159076_2157292 or NC_004567.2_2702723_2700963) and NC_004567.2_314290_315066 and (NC_004567.2_376442_378445 or NC_004567.2_1150248_1152122 or NC_004567.2_415370_416065 or NC_004567.2_2160887_2159166 or NC_004567.2_2540622_2541503 or NC_004567.2_1461425_1462546 or NC_004567.2_2704446_2702731 or NC_004567.2_663149_661638 or NC_004567.2_2573051_2571327 or NC_004567.2_2640946_2639405 or NC_004567.2_2228905_2227253 or NC_004567.2_152585_153862 or NC_004567.2_1692213_1690738 or NC_004567.2_656115_655372 or NC_004567.2_744895_745617 or NC_004567.2_811866_812600 or NC_004567.2_1345131_1345865 or NC_004567.2_684788_685657 or NC_004567.2_2254209_2252677 or NC_004567.2_2861735_2862466 or NC_004567.2_1589215_1588265 or NC_004567.2_2090003_2089380 or NC_004567.2_130876_129323 or NC_004567.2_336051_336761 or NC_004567.2_2574859_2573081 or NC_004567.2_2588419_2586842).
- H2O [cytosol] + ATP [cytosol] + fe3 [extracellular space] -> Phosphate [cytosol] + H+ [cytosol] + fe3 [cytosol] + ADP [cytosol]. ATP phosphohydrolase (ferric-ion-transporting) (EC 3.6.3.30, 7.2.2.e), encoded by NC_004567.2_1150248_1152122 or NC_004567.2_3253970_3252870 or NC_004567.2_1461425_1462546 or NC_004567.2_157079_158182 or NC_004567.2_663149_661638 or NC_004567.2_1218930_1219982 or NC_004567.2_744895_745617 or NC_004567.2_811866_812600 or NC_004567.2_2254209_2252677 or NC_004567.2_2861735_2862466 or NC_004567.2_1589215_1588265 or NC_004567.2_2090003_2089380 or NC_004567.2_130876_129323 or NC_004567.2_336051_336761 or NC_004567.2_1692240_1690789 or NC_004567.2_2588419_2586842 or NC_004567.2_2990664_2988646 or NC_004567.2_997927_998766 or NC_004567.2_2873584_2872913 or NC_004567.2_2765055_2765831 or NC_004567.2_3269333_3271006 or NC_004567.2_656097_655339 or NC_004567.2_997001_997762.

roxarsone degradation I
- H2O + ATP -> Phosphate + H+ + ADP in the cytosol. ATP phosphohydrolase (protein-secreting) (EC 7.6.2.2, 3.6.3.44), encoded by (NC_004567.2_2138630_2137137 or NC_004567.2_1967600_1966341) and NC_004567.2_2136117_2134726 and NC_004567.2_2137077_2136145 and NC_004567.2_707220_710027 and (NC_004567.2_3253970_3252870 or NC_004567.2_157079_158173 or NC_004567.2_686502_687260 or NC_004567.2_1218930_1219829 or NC_004567.2_685756_686493) and (NC_004567.2_1026509_1028152 or NC_004567.2_3269351_3271048 or NC_004567.2_3267799_3269331 or NC_004567.2_2159076_2157292 or NC_004567.2_2702723_2700963) and NC_004567.2_314290_315066 and (NC_004567.2_376442_378445 or NC_004567.2_1150248_1152122 or NC_004567.2_415370_416065 or NC_004567.2_2160887_2159166 or NC_004567.2_2540622_2541503 or NC_004567.2_1461425_1462546 or NC_004567.2_2704446_2702731 or NC_004567.2_663149_661638 or NC_004567.2_2573051_2571327 or NC_004567.2_2640946_2639405 or NC_004567.2_2228905_2227253 or NC_004567.2_152585_153862 or NC_004567.2_1692213_1690738 or NC_004567.2_656115_655372 or NC_004567.2_744895_745617 or NC_004567.2_811866_812600 or NC_004567.2_1345131_1345865 or NC_004567.2_684788_685657 or NC_004567.2_2254209_2252677 or NC_004567.2_2861735_2862466 or NC_004567.2_1589215_1588265 or NC_004567.2_2090003_2089380 or NC_004567.2_130876_129323 or NC_004567.2_336051_336761 or NC_004567.2_2574859_2573081 or NC_004567.2_2588419_2586842).
- H2O [cytosol] + ATP [cytosol] + fe3 [extracellular space] -> Phosphate [cytosol] + H+ [cytosol] + fe3 [cytosol] + ADP [cytosol]. ATP phosphohydrolase (ferric-ion-transporting) (EC 3.6.3.30, 7.2.2.e), encoded by NC_004567.2_1150248_1152122 or NC_004567.2_3253970_3252870 or NC_004567.2_1461425_1462546 or NC_004567.2_157079_158182 or NC_004567.2_663149_661638 or NC_004567.2_1218930_1219982 or NC_004567.2_744895_745617 or NC_004567.2_811866_812600 or NC_004567.2_2254209_2252677 or NC_004567.2_2861735_2862466 or NC_004567.2_1589215_1588265 or NC_004567.2_2090003_2089380 or NC_004567.2_130876_129323 or NC_004567.2_336051_336761 or NC_004567.2_1692240_1690789 or NC_004567.2_2588419_2586842 or NC_004567.2_2990664_2988646 or NC_004567.2_997927_998766 or NC_004567.2_2873584_2872913 or NC_004567.2_2765055_2765831 or NC_004567.2_3269333_3271006 or NC_004567.2_656097_655339 or NC_004567.2_997001_997762.

PWY-8421
- H2O + ATP -> Phosphate + H+ + ADP in the cytosol. ATP phosphohydrolase (protein-secreting) (EC 7.6.2.2, 3.6.3.44), encoded by (NC_004567.2_2138630_2137137 or NC_004567.2_1967600_1966341) and NC_004567.2_2136117_2134726 and NC_004567.2_2137077_2136145 and NC_004567.2_707220_710027 and (NC_004567.2_3253970_3252870 or NC_004567.2_157079_158173 or NC_004567.2_686502_687260 or NC_004567.2_1218930_1219829 or NC_004567.2_685756_686493) and (NC_004567.2_1026509_1028152 or NC_004567.2_3269351_3271048 or NC_004567.2_3267799_3269331 or NC_004567.2_2159076_2157292 or NC_004567.2_2702723_2700963) and NC_004567.2_314290_315066 and (NC_004567.2_376442_378445 or NC_004567.2_1150248_1152122 or NC_004567.2_415370_416065 or NC_004567.2_2160887_2159166 or NC_004567.2_2540622_2541503 or NC_004567.2_1461425_1462546 or NC_004567.2_2704446_2702731 or NC_004567.2_663149_661638 or NC_004567.2_2573051_2571327 or NC_004567.2_2640946_2639405 or NC_004567.2_2228905_2227253 or NC_004567.2_152585_153862 or NC_004567.2_1692213_1690738 or NC_004567.2_656115_655372 or NC_004567.2_744895_745617 or NC_004567.2_811866_812600 or NC_004567.2_1345131_1345865 or NC_004567.2_684788_685657 or NC_004567.2_2254209_2252677 or NC_004567.2_2861735_2862466 or NC_004567.2_1589215_1588265 or NC_004567.2_2090003_2089380 or NC_004567.2_130876_129323 or NC_004567.2_336051_336761 or NC_004567.2_2574859_2573081 or NC_004567.2_2588419_2586842).
- H2O [cytosol] + ATP [cytosol] + kdo2-lipid a [cytosol] -> Phosphate [cytosol] + H+ [cytosol] + ADP [cytosol] + kdo2-lipid a [extracellular space]. ATP phosphohydrolase (lipopolysaccharide-exporting) (EC 7.5.2.5, 3.6.3.39), encoded by NC_004567.2_3267709_3269247 or NC_004567.2_3269351_3271048 or NC_004567.2_2641015_2639414 or NC_004567.2_2159076_2157292 or NC_004567.2_2702723_2700963 or NC_004567.2_2574859_2573081.

PWY-8422
- H2O + ATP -> Phosphate + H+ + ADP in the cytosol. ATP phosphohydrolase (protein-secreting) (EC 7.6.2.2, 3.6.3.44), encoded by (NC_004567.2_2138630_2137137 or NC_004567.2_1967600_1966341) and NC_004567.2_2136117_2134726 and NC_004567.2_2137077_2136145 and NC_004567.2_707220_710027 and (NC_004567.2_3253970_3252870 or NC_004567.2_157079_158173 or NC_004567.2_686502_687260 or NC_004567.2_1218930_1219829 or NC_004567.2_685756_686493) and (NC_004567.2_1026509_1028152 or NC_004567.2_3269351_3271048 or NC_004567.2_3267799_3269331 or NC_004567.2_2159076_2157292 or NC_004567.2_2702723_2700963) and NC_004567.2_314290_315066 and (NC_004567.2_376442_378445 or NC_004567.2_1150248_1152122 or NC_004567.2_415370_416065 or NC_004567.2_2160887_2159166 or NC_004567.2_2540622_2541503 or NC_004567.2_1461425_1462546 or NC_004567.2_2704446_2702731 or NC_004567.2_663149_661638 or NC_004567.2_2573051_2571327 or NC_004567.2_2640946_2639405 or NC_004567.2_2228905_2227253 or NC_004567.2_152585_153862 or NC_004567.2_1692213_1690738 or NC_004567.2_656115_655372 or NC_004567.2_744895_745617 or NC_004567.2_811866_812600 or NC_004567.2_1345131_1345865 or NC_004567.2_684788_685657 or NC_004567.2_2254209_2252677 or NC_004567.2_2861735_2862466 or NC_004567.2_1589215_1588265 or NC_004567.2_2090003_2089380 or NC_004567.2_130876_129323 or NC_004567.2_336051_336761 or NC_004567.2_2574859_2573081 or NC_004567.2_2588419_2586842).
- H2O [cytosol] + ATP [cytosol] + kdo2-lipid a [cytosol] -> Phosphate [cytosol] + H+ [cytosol] + ADP [cytosol] + kdo2-lipid a [extracellular space]. ATP phosphohydrolase (lipopolysaccharide-exporting) (EC 7.5.2.5, 3.6.3.39), encoded by NC_004567.2_3267709_3269247 or NC_004567.2_3269351_3271048 or NC_004567.2_2641015_2639414 or NC_004567.2_2159076_2157292 or NC_004567.2_2702723_2700963 or NC_004567.2_2574859_2573081.

PWY-8423
- H2O + ATP -> Phosphate + H+ + ADP in the cytosol. ATP phosphohydrolase (protein-secreting) (EC 7.6.2.2, 3.6.3.44), encoded by (NC_004567.2_2138630_2137137 or NC_004567.2_1967600_1966341) and NC_004567.2_2136117_2134726 and NC_004567.2_2137077_2136145 and NC_004567.2_707220_710027 and (NC_004567.2_3253970_3252870 or NC_004567.2_157079_158173 or NC_004567.2_686502_687260 or NC_004567.2_1218930_1219829 or NC_004567.2_685756_686493) and (NC_004567.2_1026509_1028152 or NC_004567.2_3269351_3271048 or NC_004567.2_3267799_3269331 or NC_004567.2_2159076_2157292 or NC_004567.2_2702723_2700963) and NC_004567.2_314290_315066 and (NC_004567.2_376442_378445 or NC_004567.2_1150248_1152122 or NC_004567.2_415370_416065 or NC_004567.2_2160887_2159166 or NC_004567.2_2540622_2541503 or NC_004567.2_1461425_1462546 or NC_004567.2_2704446_2702731 or NC_004567.2_663149_661638 or NC_004567.2_2573051_2571327 or NC_004567.2_2640946_2639405 or NC_004567.2_2228905_2227253 or NC_004567.2_152585_153862 or NC_004567.2_1692213_1690738 or NC_004567.2_656115_655372 or NC_004567.2_744895_745617 or NC_004567.2_811866_812600 or NC_004567.2_1345131_1345865 or NC_004567.2_684788_685657 or NC_004567.2_2254209_2252677 or NC_004567.2_2861735_2862466 or NC_004567.2_1589215_1588265 or NC_004567.2_2090003_2089380 or NC_004567.2_130876_129323 or NC_004567.2_336051_336761 or NC_004567.2_2574859_2573081 or NC_004567.2_2588419_2586842).
- H2O [cytosol] + ATP [cytosol] + kdo2-lipid a [cytosol] -> Phosphate [cytosol] + H+ [cytosol] + ADP [cytosol] + kdo2-lipid a [extracellular space]. ATP phosphohydrolase (lipopolysaccharide-exporting) (EC 7.5.2.5, 3.6.3.39), encoded by NC_004567.2_3267709_3269247 or NC_004567.2_3269351_3271048 or NC_004567.2_2641015_2639414 or NC_004567.2_2159076_2157292 or NC_004567.2_2702723_2700963 or NC_004567.2_2574859_2573081.

PI-ABC-TRANS
- H2O + ATP -> Phosphate + H+ + ADP in the cytosol. ATP phosphohydrolase (protein-secreting) (EC 7.6.2.2, 3.6.3.44), encoded by (NC_004567.2_2138630_2137137 or NC_004567.2_1967600_1966341) and NC_004567.2_2136117_2134726 and NC_004567.2_2137077_2136145 and NC_004567.2_707220_710027 and (NC_004567.2_3253970_3252870 or NC_004567.2_157079_158173 or NC_004567.2_686502_687260 or NC_004567.2_1218930_1219829 or NC_004567.2_685756_686493) and (NC_004567.2_1026509_1028152 or NC_004567.2_3269351_3271048 or NC_004567.2_3267799_3269331 or NC_004567.2_2159076_2157292 or NC_004567.2_2702723_2700963) and NC_004567.2_314290_315066 and (NC_004567.2_376442_378445 or NC_004567.2_1150248_1152122 or NC_004567.2_415370_416065 or NC_004567.2_2160887_2159166 or NC_004567.2_2540622_2541503 or NC_004567.2_1461425_1462546 or NC_004567.2_2704446_2702731 or NC_004567.2_663149_661638 or NC_004567.2_2573051_2571327 or NC_004567.2_2640946_2639405 or NC_004567.2_2228905_2227253 or NC_004567.2_152585_153862 or NC_004567.2_1692213_1690738 or NC_004567.2_656115_655372 or NC_004567.2_744895_745617 or NC_004567.2_811866_812600 or NC_004567.2_1345131_1345865 or NC_004567.2_684788_685657 or NC_004567.2_2254209_2252677 or NC_004567.2_2861735_2862466 or NC_004567.2_1589215_1588265 or NC_004567.2_2090003_2089380 or NC_004567.2_130876_129323 or NC_004567.2_336051_336761 or NC_004567.2_2574859_2573081 or NC_004567.2_2588419_2586842).
- H2O [cytosol] + ATP [cytosol] + Phosphate [extracellular space] -> 2 Phosphate [cytosol] + H+ [cytosol] + ADP [cytosol]. phosphate-transporting ATPase (EC 7.3.2.1, 3.6.3.27), encoded by ((NC_004567.2_686502_687260 or NC_004567.2_685756_686493) and (NC_004567.2_2159076_2157292 or NC_004567.2_2160857_2159166 or NC_004567.2_2704446_2702731 or NC_004567.2_3269351_3271048 or NC_004567.2_2540622_2541503 or NC_004567.2_3267709_3269247 or NC_004567.2_1151358_1152155 or NC_004567.2_336051_336761 or NC_004567.2_2573051_2571327 or NC_004567.2_2640946_2639405 or NC_004567.2_656115_655372 or NC_004567.2_2702681_2700960 or NC_004567.2_2574859_2573081 or NC_004567.2_1906224_1905493 or NC_004567.2_2228725_2227250 or NC_004567.2_744889_745620 or NC_004567.2_811866_812600 or NC_004567.2_1150248_1152122 or NC_004567.2_684788_685657 or NC_004567.2_2654354_2653653 or NC_004567.2_2861735_2862466 or NC_004567.2_1461425_1462546 or NC_004567.2_2090003_2089380)) or NC_004567.2_3253970_3252870 or NC_004567.2_724978_725997 or NC_004567.2_294512_293451.

NA-F0F1ATPSYN
- H2O + ATP -> Phosphate + H+ + ADP in the cytosol. ATP phosphohydrolase (protein-secreting) (EC 7.6.2.2, 3.6.3.44), encoded by (NC_004567.2_2138630_2137137 or NC_004567.2_1967600_1966341) and NC_004567.2_2136117_2134726 and NC_004567.2_2137077_2136145 and NC_004567.2_707220_710027 and (NC_004567.2_3253970_3252870 or NC_004567.2_157079_158173 or NC_004567.2_686502_687260 or NC_004567.2_1218930_1219829 or NC_004567.2_685756_686493) and (NC_004567.2_1026509_1028152 or NC_004567.2_3269351_3271048 or NC_004567.2_3267799_3269331 or NC_004567.2_2159076_2157292 or NC_004567.2_2702723_2700963) and NC_004567.2_314290_315066 and (NC_004567.2_376442_378445 or NC_004567.2_1150248_1152122 or NC_004567.2_415370_416065 or NC_004567.2_2160887_2159166 or NC_004567.2_2540622_2541503 or NC_004567.2_1461425_1462546 or NC_004567.2_2704446_2702731 or NC_004567.2_663149_661638 or NC_004567.2_2573051_2571327 or NC_004567.2_2640946_2639405 or NC_004567.2_2228905_2227253 or NC_004567.2_152585_153862 or NC_004567.2_1692213_1690738 or NC_004567.2_656115_655372 or NC_004567.2_744895_745617 or NC_004567.2_811866_812600 or NC_004567.2_1345131_1345865 or NC_004567.2_684788_685657 or NC_004567.2_2254209_2252677 or NC_004567.2_2861735_2862466 or NC_004567.2_1589215_1588265 or NC_004567.2_2090003_2089380 or NC_004567.2_130876_129323 or NC_004567.2_336051_336761 or NC_004567.2_2574859_2573081 or NC_004567.2_2588419_2586842).

glutathione-peroxide redox reactions
- NAD + 2 GSH <-> H+ + NADH + Oxidized glutathione in the cytosol. glutathione:NAD+ oxidoreductase (EC 1.8.1.7, 1.6.4.2), encoded by NC_004567.2_1138408_1137116.
- 2 GSH + NADP <-> H+ + Oxidized glutathione + NADPH in the cytosol. glutathione:NADP+ oxidoreductase (EC 1.8.1.7, 1.6.4.2), encoded by NC_004567.2_1138408_1137116.

polyphosphate metabolism
- PPi + ATP <-> ADP + Triphosphate in the cytosol. polyphosphate kinase (EC 2.7.4.1), encoded by NC_004567.2_781707_779707.
- Phosphate + ATP -> PPi + ADP in the cytosol. polyphosphate kinase (EC 2.7.4.1), encoded by NC_004567.2_781707_779707.

NAD biosynthesis III (from nicotinamide)
- ATP + Nicotinamide ribonucleotide <-> PPi + NAD in the cytosol. ATP:nicotinamide-nucleotide adenylyltransferase (EC 2.7.7.18), encoded by NC_004567.2_1399060_1399614.
- ATP + Nicotinate ribonucleotide <-> PPi + Deamido-NAD in the cytosol. ATP:nicotinamide-nucleotide adenylyltransferase (EC 2.7.7.18), encoded by NC_004567.2_1399060_1399614.

NAD salvage pathway IV (from nicotinamide riboside)
- ATP + Nicotinamide ribonucleotide <-> PPi + NAD in the cytosol. ATP:nicotinamide-nucleotide adenylyltransferase (EC 2.7.7.18), encoded by NC_004567.2_1399060_1399614.
- ATP + Nicotinate ribonucleotide <-> PPi + Deamido-NAD in the cytosol. ATP:nicotinamide-nucleotide adenylyltransferase (EC 2.7.7.18), encoded by NC_004567.2_1399060_1399614.

guadinomine B biosynthesis
- H2O + CO2 + 2 ATP + NH3 -> Phosphate + 3 H+ + 2 ADP + Carbamoylphosphate in the cytosol. Carbon-dioxide:ammonia ligase (ADP-forming,carbamate-phosphorylating) (EC 6.3.4.16, 2.7.2.5), encoded by NC_004567.2_2403829_2400656 or NC_004567.2_475637_472857.

flavin biosynthesis IV (mammalian)
- ATP + Riboflavin -> H+ + ADP + FMN in the cytosol. ATP:riboflavin 5'-phosphotransferase (EC 2.7.1.26), encoded by NC_004567.2_1832255_1831326.
- ATP + FMN <-> PPi + FAD in the cytosol. ATP:FMN adenylyltransferase (EC 2.7.7.2), encoded by NC_004567.2_1832255_1831326.

L-methionine degradation I (to L-homocysteine)
- H2O + ATP + L-Methionine -> PPi + Phosphate + H+ + S-Adenosyl-L-methionine in the cytosol. ATP:L-methionine S-adenosyltransferase (EC 2.5.1.6, 2.4.2.13), encoded by NC_004567.2_1189931_1191112.
- H2O + ATP + Selenomethionine -> PPi + Phosphate + H+ + Se-Adenosylselenomethionine in the cytosol. ATP:L-selenomethione S-adenosyltransferase (EC 2.5.1.6, 2.4.2.13), encoded by NC_004567.2_1189931_1191112.

2'-deoxymugineic acid phytosiderophore biosynthesis
- H2O + ATP + L-Methionine -> PPi + Phosphate + H+ + S-Adenosyl-L-methionine in the cytosol. ATP:L-methionine S-adenosyltransferase (EC 2.5.1.6, 2.4.2.13), encoded by NC_004567.2_1189931_1191112.
- H2O + ATP + Selenomethionine -> PPi + Phosphate + H+ + Se-Adenosylselenomethionine in the cytosol. ATP:L-selenomethione S-adenosyltransferase (EC 2.5.1.6, 2.4.2.13), encoded by NC_004567.2_1189931_1191112.

S-adenosyl-L-methionine biosynthesis
- H2O + ATP + L-Methionine -> PPi + Phosphate + H+ + S-Adenosyl-L-methionine in the cytosol. ATP:L-methionine S-adenosyltransferase (EC 2.5.1.6, 2.4.2.13), encoded by NC_004567.2_1189931_1191112.
- H2O + ATP + Selenomethionine -> PPi + Phosphate + H+ + Se-Adenosylselenomethionine in the cytosol. ATP:L-selenomethione S-adenosyltransferase (EC 2.5.1.6, 2.4.2.13), encoded by NC_004567.2_1189931_1191112.

PWY-5386-1
- 2 Cytochrome c3+ + D-Lactate -> 2 H+ + Pyruvate + 2 Cytochrome c2+ in the cytosol. (R)-Lactate:ferricytochrome-c 2-oxidoreductase (EC 1.1.2.4), encoded by NC_004567.2_263224_264552.

L-lactaldehyde degradation (aerobic)
- H2O + NAD + 2-Oxopropanal -> 2 H+ + Pyruvate + NADH in the cytosol. Pyruvaldehyde:NAD+ oxidoreductase (EC 1.2.1.22), encoded by NC_004567.2_2751340_2752707.
- H2O + NAD + L-Lactaldehyde -> 2 H+ + NADH + L-Lactate in the cytosol. (S)-lactaldehyde:NAD+ oxidoreductase (EC 1.2.1.21), encoded by NC_004567.2_2751340_2752707.

methylglyoxal degradation VII
- H2O + NAD + 2-Oxopropanal -> 2 H+ + Pyruvate + NADH in the cytosol. Pyruvaldehyde:NAD+ oxidoreductase (EC 1.2.1.22), encoded by NC_004567.2_2751340_2752707.
- H2O + NAD + D-Lactaldehyde -> 2 H+ + NADH + D-Lactate in the cytosol. (R)-Lactaldehyde:NAD+ 2-oxidoreductase (EC 1.2.1.23), encoded by NC_004567.2_2751340_2752707.

L-rhamnose degradation II
- H2O + NAD + 2-Oxopropanal -> 2 H+ + Pyruvate + NADH in the cytosol. Pyruvaldehyde:NAD+ oxidoreductase (EC 1.2.1.22), encoded by NC_004567.2_2751340_2752707.
- H2O + NAD + L-Lactaldehyde -> 2 H+ + NADH + L-Lactate in the cytosol. (S)-lactaldehyde:NAD+ oxidoreductase (EC 1.2.1.21), encoded by NC_004567.2_2751340_2752707.

reductive monocarboxylic acid cycle
- Pyruvate + CoA -> Acetyl-CoA + Formate in the cytosol. Acetyl-CoA:formate C-acetyltransferase (EC 2.3.1.54), encoded by NC_004567.2_2949091_2951313.
- CoA + 2-Oxobutyrate -> Formate + Propionyl-CoA in the cytosol. propanoyl-CoA:formate C-propanoyltransferase (EC 2.3.1.54), encoded by NC_004567.2_2949091_2951313.

L-malate degradation II
- NAD + L-Malate -> CO2 + Pyruvate + NADH in the cytosol. (S)-malate:NAD+ oxidoreductase (decarboxylating) (EC 1.1.1.38), encoded by NC_004567.2_1015132_1016772.
- H+ + Oxaloacetate -> CO2 + Pyruvate in the cytosol. oxaloacetate carboxy-lyase (pyruvate-forming) (EC 1.1.1.38), encoded by (NC_004567.2_1930973_1927554 and NC_004567.2_1003215_1004306) or NC_004567.2_1015132_1016772.

C4 photosynthetic carbon assimilation cycle, NADP-ME type
- NADP + L-Malate -> CO2 + Pyruvate + NADPH in the cytosol. (S)-Malate:NADP+ oxidoreductase(oxaloacetate-decarboxylating) (EC 1.1.1.40), encoded by NC_004567.2_1003215_1004306.
- H+ + Oxaloacetate -> CO2 + Pyruvate in the cytosol. oxaloacetate carboxy-lyase (pyruvate-forming) (EC 1.1.1.38), encoded by (NC_004567.2_1930973_1927554 and NC_004567.2_1003215_1004306) or NC_004567.2_1015132_1016772.

D-serine degradation
- D-Serine -> Pyruvate + NH3 in the cytosol. D-serine ammonia-lyase (EC 4.3.1.18, 4.2.1.14), encoded by NC_004567.2_2468527_2467271.

2-hydroxypenta-2,4-dienoate degradation
- NAD + CoA + Acetaldehyde <-> H+ + NADH + Acetyl-CoA in the cytosol. acetaldehyde:NAD+ oxidoreductase (CoA-acetylating) (EC 1.2.1.10), encoded by NC_004567.2_3285171_3282625.
- NAD + CoA + Butanal <-> H+ + NADH + Butyryl-CoA in the cytosol. butanal:NAD+ oxidoreductase (CoA-acylating) (EC 1.2.1.57), encoded by NC_004567.2_3285183_3282649.

L-threonine degradation IV
- NAD + CoA + Acetaldehyde <-> H+ + NADH + Acetyl-CoA in the cytosol. acetaldehyde:NAD+ oxidoreductase (CoA-acetylating) (EC 1.2.1.10), encoded by NC_004567.2_3285171_3282625.
- NAD + CoA + Butanal <-> H+ + NADH + Butyryl-CoA in the cytosol. butanal:NAD+ oxidoreductase (CoA-acylating) (EC 1.2.1.57), encoded by NC_004567.2_3285183_3282649.

triethylamine degradation
- NAD + CoA + Acetaldehyde <-> H+ + NADH + Acetyl-CoA in the cytosol. acetaldehyde:NAD+ oxidoreductase (CoA-acetylating) (EC 1.2.1.10), encoded by NC_004567.2_3285171_3282625.
- NAD + CoA + Butanal <-> H+ + NADH + Butyryl-CoA in the cytosol. butanal:NAD+ oxidoreductase (CoA-acylating) (EC 1.2.1.57), encoded by NC_004567.2_3285183_3282649.

sulfoacetaldehyde degradation IV
- NAD + CoA + Acetaldehyde <-> H+ + NADH + Acetyl-CoA in the cytosol. acetaldehyde:NAD+ oxidoreductase (CoA-acetylating) (EC 1.2.1.10), encoded by NC_004567.2_3285171_3282625.
- NAD + CoA + Butanal <-> H+ + NADH + Butyryl-CoA in the cytosol. butanal:NAD+ oxidoreductase (CoA-acylating) (EC 1.2.1.57), encoded by NC_004567.2_3285183_3282649.

methanogenesis from acetate
- Phosphate + Acetyl-CoA <-> CoA + Acetylphosphate in the cytosol. acetyl-CoA:phosphate acetyltransferase (EC 2.3.1.8), encoded by NC_004567.2_748194_749162.
- ATP + Acetate <-> ADP + Acetylphosphate in the cytosol. ATP:acetate phosphotransferase (EC 2.7.2.1), encoded by NC_004567.2_2031133_2029955 or NC_004567.2_286483_287667 or NC_004567.2_193763_194944.

acetate and ATP formation from acetyl-CoA I
- Phosphate + Acetyl-CoA <-> CoA + Acetylphosphate in the cytosol. acetyl-CoA:phosphate acetyltransferase (EC 2.3.1.8), encoded by NC_004567.2_748194_749162.
- ATP + Acetate <-> ADP + Acetylphosphate in the cytosol. ATP:acetate phosphotransferase (EC 2.7.2.1), encoded by NC_004567.2_2031133_2029955 or NC_004567.2_286483_287667 or NC_004567.2_193763_194944.

sulfoacetaldehyde degradation I
- Phosphate + Acetyl-CoA <-> CoA + Acetylphosphate in the cytosol. acetyl-CoA:phosphate acetyltransferase (EC 2.3.1.8), encoded by NC_004567.2_748194_749162.
- Phosphate + Sulfoacetaldehyde -> Acetylphosphate + Sulfite in the cytosol. acetyl-phosphate:sulfite S-acetyltransferase (acyl-phosphate hydrolysing, 2-oxoethyl-forming) (EC 2.3.3.15, 4.4.1.12), encoded by NC_004567.2_3208132_3206459.

pyruvate fermentation to acetate II
- Phosphate + Acetyl-CoA <-> CoA + Acetylphosphate in the cytosol. acetyl-CoA:phosphate acetyltransferase (EC 2.3.1.8), encoded by NC_004567.2_748194_749162.
- ATP + Acetate <-> ADP + Acetylphosphate in the cytosol. ATP:acetate phosphotransferase (EC 2.7.2.1), encoded by NC_004567.2_2031133_2029955 or NC_004567.2_286483_287667 or NC_004567.2_193763_194944.

sulfolactate degradation II
- Phosphate + Acetyl-CoA <-> CoA + Acetylphosphate in the cytosol. acetyl-CoA:phosphate acetyltransferase (EC 2.3.1.8), encoded by NC_004567.2_748194_749162.
- Phosphate + Sulfoacetaldehyde -> Acetylphosphate + Sulfite in the cytosol. acetyl-phosphate:sulfite S-acetyltransferase (acyl-phosphate hydrolysing, 2-oxoethyl-forming) (EC 2.3.3.15, 4.4.1.12), encoded by NC_004567.2_3208132_3206459.

acetoacetate degradation (to acetyl CoA)
- 2 Acetyl-CoA <-> CoA + Acetoacetyl-CoA in the cytosol. Acetyl-CoA:acetyl-CoA C-acetyltransferase (EC 2.3.1.16, 2.3.1.9), no gene assigned.
- Acetyl-CoA + Butyryl-CoA <-> CoA + 3-Oxohexanoyl-CoA in the cytosol. butanoyl-CoA:acetyl-CoA C-butanoyltransferase (EC 2.3.1.16, 2.3.1.9), no gene assigned.

pyruvate fermentation to butanoate
- 2 Acetyl-CoA <-> CoA + Acetoacetyl-CoA in the cytosol. Acetyl-CoA:acetyl-CoA C-acetyltransferase (EC 2.3.1.16, 2.3.1.9), no gene assigned.
- Acetyl-CoA + Butyryl-CoA <-> CoA + 3-Oxohexanoyl-CoA in the cytosol. butanoyl-CoA:acetyl-CoA C-butanoyltransferase (EC 2.3.1.16, 2.3.1.9), no gene assigned.

glutaryl-CoA degradation
- 2 Acetyl-CoA <-> CoA + Acetoacetyl-CoA in the cytosol. Acetyl-CoA:acetyl-CoA C-acetyltransferase (EC 2.3.1.16, 2.3.1.9), no gene assigned.
- Acetyl-CoA + Butyryl-CoA <-> CoA + 3-Oxohexanoyl-CoA in the cytosol. butanoyl-CoA:acetyl-CoA C-butanoyltransferase (EC 2.3.1.16, 2.3.1.9), no gene assigned.